One subsystem of GCA_002925905.1 (dienerlab/2026_strain_course), a genome-scale metabolic model of an organism or community that the file does not name: 5 reactions and 5 genes.

- L-Glutamine <-> D-Glutamine in the cytosol. glutamine racemase (EC 5.1.1.10, 5.1.1.1), encoded by PRDB01000001_1_548 or PRDB01000002_1_322 or PRDB01000004_1_66 or PRDB01000006_1_88 or PRDB01000015_1_111.
- L-Serine <-> D-Serine in the cytosol. serine racemase (EC 5.1.1.10, 5.1.1.1), encoded by PRDB01000001_1_548 or PRDB01000002_1_322 or PRDB01000004_1_66 or PRDB01000006_1_88 or PRDB01000015_1_111.
- Ornithine <-> D-Ornithine in the cytosol. ornithine racemase (EC 5.1.1.10, 5.1.1.1), encoded by PRDB01000001_1_548 or PRDB01000002_1_322 or PRDB01000004_1_66 or PRDB01000006_1_88 or PRDB01000015_1_111.
- L-Cysteine <-> D-Cysteine in the cytosol. 2-Amino-3-mercaptopropionic acid racemase (EC 5.1.1.10, 5.1.1.1), encoded by PRDB01000001_1_548 or PRDB01000002_1_322 or PRDB01000004_1_66 or PRDB01000006_1_88 or PRDB01000015_1_111.
- L-Amino acid <-> D-Amino acid in the cytosol. amino-acid racemase (EC 5.1.1.10, 5.1.1.1), encoded by PRDB01000001_1_548 or PRDB01000002_1_322 or PRDB01000004_1_66 or PRDB01000006_1_88 or PRDB01000015_1_111.

Subsystem: PWY-8140